Path2Models BMID000000141811: Peptidoglycan biosynthesis
Organism: Bacillus coagulans 36D1
15 reactions and 22 genes.
The model assigns no subsystems; reactions are grouped by the KEGG pathway of their KEGG reaction, so a group may be only a fragment of its pathway. Arrows are two-way because the pipeline did not curate directions.

reaction | equation | compartment | EC | gene rule | PMID
UDP-N-acetylmuramoyl-L-alanyl-D-glutamyl-meso-2,6-diaminoheptanedioate:D-alanyl-D-alanine ligase(ADP-forming) | H(+) + UDP-N-acetylmuramoyl-L-alanyl-D-glutamyl-6-carboxy-L-lysyl-D-alanyl-D-alanine + ADP + phosphate <-> UDP-N-acetylmuramoyl-L-alanyl-D-gamma-glutamyl-meso-2,6-diaminoheptanedioate(4-) + ATP + D-alanyl-D-alanine | intracellular | 6.3.2.10, 6.3.2.15 | Bcoa_1486 or MetaCyc_GH5A_1471_MONOMER | -
D-alanine:D-alanine ligase (ADP-forming) | H(+) + D-alanyl-D-alanine + ADP + phosphate <-> 2 D-alanine zwitterion + ATP | intracellular | 6.3.2.4 | Bcoa_1485 or MetaCyc_GH5A_1470_MONOMER | -
UDP-N-acetylmuramoyl-L-alanyl-D-glutamyl-L-lysine:alanyl-D-alanine ligase (ADP-forming) | H(+) + ADP + UDP-N-acetyl-alpha-D-muramoyl-L-alanyl-gamma-D-glutamyl-L-lysyl-D-alanyl-D-alanine + phosphate <-> ATP + D-alanyl-D-alanine + UDP-N-acetylmuramoyl-L-alanyl-D-gamma-glutamyl-L-lysine(3-) | intracellular | 6.3.2.10 | Bcoa_1486 | -
UDP-N-acetylmuramoyl-L-alanyl-D-glutamate:L-lysine gamma-ligase (ADP-forming) | H(+) + ADP + UDP-N-acetylmuramoyl-L-alanyl-D-gamma-glutamyl-L-lysine(3-) + phosphate <-> ATP + L-lysinium(1+) + UDP-N-acetylmuramoyl-L-alanyl-D-glutamate(4-) | intracellular | 6.3.2.7 | MetaCyc_GH5A_171_MONOMER | -
UDP-N-acetylmuramoyl-L-alanyl-D-glutamate:(L)-meso-2,6-diaminoheptanedioate gamma-ligase (ADP-forming) | H(+) + UDP-N-acetylmuramoyl-L-alanyl-D-gamma-glutamyl-meso-2,6-diaminoheptanedioate(4-) + ADP + phosphate <-> ATP + meso-2,6-diaminopimelic acid dizwitterion + UDP-N-acetylmuramoyl-L-alanyl-D-glutamate(4-) | intracellular | 6.3.2.13 | Bcoa_0171 or MetaCyc_GH5A_171_MONOMER | -
UDP-N-acetylmuramoyl-L-alanine:D-glutamate ligase(ADP-forming) | H(+) + ADP + phosphate + UDP-N-acetylmuramoyl-L-alanyl-D-glutamate(4-) <-> UDP-N-acetylmuramoyl-L-alaninate(3-) + ATP + D-glutamate | intracellular | 6.3.2.9 | Bcoa_0168 or MetaCyc_GH5A_168_MONOMER | -
UDP-N-acetylmuramate:L-alanine ligase (ADP-forming) | H(+) + UDP-N-acetylmuramoyl-L-alaninate(3-) + ADP + phosphate <-> ATP + L-alanine zwitterion + UDP-N-acetyl-alpha-D-muramate | intracellular | 6.3.2.8 | Bcoa_2456 or MetaCyc_GH5A_2422_MONOMER | -
UDP-N-acetylmuramate:NADP+ oxidoreductase | H(+) + NADH(2-) + UDP-N-acetyl-3-O-(1-carboxylatovinyl)-alpha-D-glucosamine <-> UDP-N-acetyl-alpha-D-muramate + NAD(+) | intracellular | 1.1.1.158 | Bcoa_3070 | -
UDP-N-acetylmuramate:NADP+ oxidoreductase | H(+) + UDP-N-acetyl-3-O-(1-carboxylatovinyl)-alpha-D-glucosamine + NADPH <-> NADP(+) + UDP-N-acetyl-alpha-D-muramate | intracellular | 1.1.1.158 | Bcoa_3070 or MetaCyc_GH5A_3035_MONOMER | -
undecaprenyl-diphosphate phosphohydrolase | H2O + Undecaprenyl diphosphate <-> H(+) + ditrans,octacis-undecaprenyl phosphate + phosphate | intracellular | 3.6.1.27 | Bcoa_0906 or MetaCyc_GH5A_902_MONOMER | -
UDPMurAc(oyl-L-Ala-D-gamma-Glu-L-Lys-D-Ala-D-Ala):undecaprenyl-phosphate phospho-N-acetylmuramoyl-pentapeptide-transferase | undecaprenyldiphosphonato-N-acetylmuramoyl-L-alanyl-D-gamma-glutamyl-L-lysyl-D-alanyl-D-alanine + UMP(2-) <-> UDP-N-acetyl-alpha-D-muramoyl-L-alanyl-gamma-D-glutamyl-L-lysyl-D-alanyl-D-alanine + ditrans,octacis-undecaprenyl phosphate | intracellular | 2.7.8.13 | Bcoa_0169 | -
UDP-N-acetylmuramoyl-L-alanyl-gamma-D-glutamyl-meso-2,6-diaminopimeloyl-D-alanyl-D-alanine:undecaprenyl-phosphate phospho-N-acetylmuramoyl-pentapeptide-transferase | UDP-N-acetylmuramoyl-L-alanyl-D-glutamyl-6-carboxy-L-lysyl-D-alanyl-D-alanine + ditrans,octacis-undecaprenyl phosphate <-> N-acetylmuramoyl-L-alanyl-D-glutamyl-meso-2,6-diaminopimelyl-D-alanyl-D-alanine-diphosphoundecaprenol + UMP(2-) | intracellular | 2.7.8.13 | Bcoa_0169 or MetaCyc_GH5A_169_MONOMER | -
UDP-N-acetyl-D-glucosamine:undecaprenyl-diphospho-N-acetylmuramoyl-L-alanyl-gamma-D-glutamyl-meso-2,6-diaminopimeloyl-D-alanyl-D-alanine 4-beta-N-acetylglucosaminlytransferase | H(+) + N-acetylmuramoyl-L-alanyl-D-glutamyl-meso-2,6-diaminopimelyl-D-alanyl-D-alanine-diphosphoundecaprenyl-N-acetylglucosamine + UDP <-> N-acetylmuramoyl-L-alanyl-D-glutamyl-meso-2,6-diaminopimelyl-D-alanyl-D-alanine-diphosphoundecaprenol + UDP-N-acetyl-alpha-D-glucosamine(2-) | intracellular | 2.4.1.227 | Bcoa_0166 or MetaCyc_GH5A_166_MONOMER | -
Phosphoenolpyruvate:UDP-N-acetyl-D-glucosamine 1-carboxyvinyl-transferase | UDP-N-acetyl-alpha-D-glucosamine(2-) + phosphoenolpyruvate <-> UDP-N-acetyl-3-O-(1-carboxylatovinyl)-alpha-D-glucosamine + phosphate | intracellular | 2.5.1.7 | Bcoa_1436 or Bcoa_1465 or MetaCyc_GH5A_1421_MONOMER or MetaCyc_GH5A_1450_MONOMER | -
UDP-N-acetyl-D-glucosamine:N-acetyl-alpha-D-muramyl(oyl-L-Ala-gamma-D-Glu-L-Lys-D-Ala-D-Ala)-diphosphoundecaprenol 4-beta-N-acetylglucosaminlytransferase | H(+) + undecaprenyldiphosphonato-N-acetyl-(N-acetylglucosaminyl)muramoyl-L-alanyl-gamma-D-glutamyl-L-lysyl-D-alanyl-D-alanine + UDP <-> undecaprenyldiphosphonato-N-acetylmuramoyl-L-alanyl-D-gamma-glutamyl-L-lysyl-D-alanyl-D-alanine + UDP-N-acetyl-alpha-D-glucosamine(2-) | intracellular | 2.4.1.227 | Bcoa_0166 or MetaCyc_GH5A_166_MONOMER | -